Fluorobenzoate degradation - Rhodococcus sp. M8-33
KEGG pathway rhoq00364
Organism: Rhodococcus sp. M8-33 (Prokaryotes > Bacteria > Actinomycetota > Rhodococcus)
Genes are placed on KEGG's reference pathway by orthology. The organism may not use every step.
Only part of this genome's gene assignments is listed here.
Class: Metabolism > Xenobiotics biodegradation and metabolism

[Reactions]
* Bromoxynil => 3,5-Dibromo-4-hydroxybenzamide. Bromoxynil + H2O <=> 3,5-Dibromo-4-hydroxybenzamide (R07780, EC 4.2.1.84). Catalysed by nitrile hydratase subunit alpha: nthA (QWW98_21825), nthA (QWW98_28180); nitrile hydratase subunit beta: nthB (QWW98_21830), nthB (QWW98_28175).
* 2-Fluorobenzoate => 2-Fluorocyclohexadiene-cis,cis-1,2-diol-1-carboxylate. 2-Fluorobenzoate + NADH + H+ + Oxygen <=> 2-Fluorocyclohexadiene-cis,cis-1,2-diol-1-carboxylate + NAD+ (R08100, EC 1.14.12.10). Catalysed by benzoate/toluate 1,2-dioxygenase subunit alpha: benA (QWW98_14920); benzoate/toluate 1,2-dioxygenase subunit beta: benB (QWW98_14925); benzoate/toluate 1,2-dioxygenase reductase component: benC (QWW98_14930).
* 2-Fluorobenzoate => 6-Fluorocyclohexadiene-cis,cis-1,2-diol-1-carboxylate. 2-Fluorobenzoate + NADH + H+ + Oxygen <=> 6-Fluorocyclohexadiene-cis,cis-1,2-diol-1-carboxylate + NAD+ (R08101, EC 1.14.12.10). Catalysed by benzoate/toluate 1,2-dioxygenase subunit alpha: benA; benzoate/toluate 1,2-dioxygenase subunit beta: benB; benzoate/toluate 1,2-dioxygenase reductase component: benC.
* 3-Fluorocatechol => 2-Fluoro-cis,cis-muconate. 3-Fluorocatechol + Oxygen <=> 2-Fluoro-cis,cis-muconate (R08114, EC 1.13.11.1). Catalysed by catechol 1,2-dioxygenase: catA (QWW98_09960), catA (QWW98_14875).
* 4-Fluorocatechol => 3-Fluoro-cis,cis-muconate. 4-Fluorocatechol + Oxygen <=> 3-Fluoro-cis,cis-muconate (R08115, EC 1.13.11.1). Catalysed by catechol 1,2-dioxygenase: catA.
* 3-Fluorobenzoate => 3-Fluorocyclohexadiene-cis,cis-1,2-diol-1-carboxylate. 3-Fluorobenzoate + NADH + Oxygen + H+ <=> 3-Fluorocyclohexadiene-cis,cis-1,2-diol-1-carboxylate + NAD+ (R08108, EC 1.14.12.10). Catalysed by benzoate/toluate 1,2-dioxygenase subunit alpha: benA; benzoate/toluate 1,2-dioxygenase subunit beta: benB; benzoate/toluate 1,2-dioxygenase reductase component: benC.
* 3-Fluorobenzoate => 5-Fluorocyclohexadiene-cis,cis-1,2-diol-1-carboxylate. 3-Fluorobenzoate + NADH + H+ + Oxygen <=> 5-Fluorocyclohexadiene-cis,cis-1,2-diol-1-carboxylate + NAD+ (R08109, EC 1.14.12.10). Catalysed by benzoate/toluate 1,2-dioxygenase subunit alpha: benA; benzoate/toluate 1,2-dioxygenase subunit beta: benB; benzoate/toluate 1,2-dioxygenase reductase component: benC.
* 4-Fluorobenzoate => 4-Fluorocyclohexadiene-cis,cis-1,2-diol-1-carboxylate. 4-Fluorobenzoate + NADH + H+ + Oxygen <=> 4-Fluorocyclohexadiene-cis,cis-1,2-diol-1-carboxylate + NAD+ (R08110, EC 1.14.12.10). Catalysed by benzoate/toluate 1,2-dioxygenase subunit alpha: benA; benzoate/toluate 1,2-dioxygenase subunit beta: benB; benzoate/toluate 1,2-dioxygenase reductase component: benC.
